1262874.0 (lanl/friendlyNets): Fatty acid biosynthesis
Organism: Eggerthella sp. CAG:1427
24 reactions and 11 genes.
The model file names no subsystems; reactions are grouped by the subsystem or pathway that their identifiers have in BiGG, VMH, KEGG or MetaCyc, so a group may be only a fragment of its pathway.

1. (3R)-3-Hydroxybutanoyl-[acyl-carrier-protein] hydro-lyase (rxn05334_c0), EC 2.3.1.85, 2.3.1.86, 4.2.1.58
   (R)-3-Hydroxyoctanoyl-[acyl-carrier protein] <-> (2E)-Octenoyl-[acp] + H2O  (cytosol)
   Genes: CCY05721.1

2. (3R)-3-Hydroxybutanoyl-[acyl-carrier-protein] hydro-lyase (rxn05329_c0), EC 4.2.1.58
   (R)-3-Hydroxybutanoyl-[acyl-carrier protein] <-> But-2-enoyl-[acyl-carrier protein] + H2O  (cytosol)
   Genes: CCY05721.1

3. (3R)-3-Hydroxypalmitoyl-[acyl-carrier-protein] hydro-lyase (rxn05335_c0), EC 2.3.1.85, 2.3.1.86, 4.2.1.59
   HMA <-> (2E)-Tetradecenoyl-[acp] + H2O  (cytosol)
   Genes: CCY05721.1

4. (3R)-3-Hydroxypalmitoyl-[acyl-carrier-protein]:NADP+ oxidoreductase (rxn05336_c0), EC 1.1.1.100, 2.3.1.85, 2.3.1.86
   R-3-hydroxypalmitoyl-acyl-carrierprotein- + NADP <-> 3-oxohexadecanoyl-acp + NADPH  (cytosol)
   Genes: CCY05891.1 or CCY05026.1 or CCY05719.1

5. (3R)-3-Hydroxydodecanoyl-[acyl-carrier-protein]:NADP+ oxidoreductase (rxn05340_c0), EC 1.1.1.100, 2.3.1.85, 2.3.1.86
   D-3-Hydroxydodecanoyl-[acp] + NADP <-> NADPH + 3-oxododecanoyl-acp  (cytosol)
   Genes: CCY05891.1 or CCY05026.1 or CCY05719.1

6. (3R)-3-Hydroxydecanoyl-[acyl-carrier-protein]:NADP+ oxidoreductase (rxn05338_c0), EC 1.1.1.100, 2.3.1.85, 2.3.1.86
   (R)-3-Hydroxydecanoyl-[acyl-carrier protein] + NADP <-> 3-oxodecanoyl-acp + NADPH + H+  (cytosol)
   Genes: CCY05891.1 or CCY05026.1 or CCY05719.1

7. (3R)-3-Hydroxyhexanoyl-[acyl-carrier-protein]:NADP+ oxidoreductase (rxn05337_c0), EC 1.1.1.100, 2.3.1.85, 2.3.1.86
   D-3-Hydroxyhexanoyl-[acp] + NADP <-> NADPH + 3-Oxohexanoyl-[acp]  (cytosol)
   Genes: CCY05891.1 or CCY05026.1 or CCY05719.1

8. (3R)-3-Hydroxybutanoyl-[acyl-carrier-protein] hydro-lyase (rxn05330_c0), EC 2.3.1.85, 2.3.1.86, 4.2.1.58
   D-3-Hydroxyhexanoyl-[acp] <-> (2E)-Hexenoyl-[acp] + H2O  (cytosol)
   Genes: CCY05721.1

9. (3R)-3-Hydroxybutanoyl-[acyl-carrier protein]:NADP+ oxidoreductase (rxn05339_c0), EC 1.1.1.100, 2.3.1.85, 2.3.1.86
   NADP + (R)-3-Hydroxybutanoyl-[acyl-carrier protein] <-> NADPH + Acetoacetyl-ACP  (cytosol)
   Genes: CCY05891.1 or CCY05026.1 or CCY05719.1

10. Palmitate:CoA ligase (AMP-forming) (rxn00947_c0), EC 6.2.1.3
   ATP + CoA + Palmitate -> Palmitoyl-CoA + PPi + AMP + H+  (cytosol)
   Genes: CCY06422.1

11. (3R)-3-Hydroxytetradecanoyl-[acyl-carrier-protein]:NADP+ oxidoreductase (rxn05342_c0), EC 1.1.1.100, 2.3.1.85, 2.3.1.86
   NADP + HMA <-> NADPH + 3-oxotetradecanoyl-acp  (cytosol)
   Genes: CCY05891.1 or CCY05026.1 or CCY05719.1

12. (3R)-3-Hydroxybutanoyl-[acyl-carrier-protein] hydro-lyase (rxn05331_c0), EC 2.3.1.85, 2.3.1.86, 4.2.1.58
   D-3-Hydroxydodecanoyl-[acp] <-> (2E)-Dodecenoyl-[acp] + H2O  (cytosol)
   Genes: CCY05721.1

13. Acetyl-CoA:carbon-dioxide ligase (ADP-forming) (rxn00533_c0), EC 6.4.1.2
   ATP + Acetyl-CoA + H2CO3 -> ADP + Phosphate + H+ + Malonyl-CoA  (cytosol)
   Genes: CCY05722.1

14. Malonyl-CoA:[acyl-carrier-protein] S-malonyltransferase (rxn05465_c0), EC 2.3.1.39, 2.3.1.85, 2.3.1.86
   H+ + Malonyl-CoA + ACP <-> CoA + Malonyl-acyl-carrierprotein-  (cytosol)
   Genes: CCY05718.1 or CCY06133.1 or CCY05716.1

15. butyryl-[acyl-carrier protein]:malonyl-[acyl-carrier-protein] C-acyltransferase (decarboxylating) (rxn05346_c0), EC 2.3.1.179, 2.3.1.180, 2.3.1.41
   Butyryl-ACP + Malonyl-acyl-carrierprotein- -> 3-Oxohexanoyl-[acp] + CO2 + ACP  (cytosol)
   Genes: CCY05720.1

16. acetyl-CoA:[acyl-carrier-protein] S-acetyltransferase (rxn05349_c0), EC 2.3.1.179, 2.3.1.180, 2.3.1.38
   Acetyl-CoA + ACP <-> CoA + Acetyl-ACP  (cytosol)
   Genes: CCY06133.1 or CCY05716.1

17. Acyl-[acyl-carrier-protein]:malonyl-[acyl-carrier-protein] C-acyltransferase (decarboxylating) (rxn05347_c0), EC 2.3.1.179, 2.3.1.180, 2.3.1.41
   Acetyl-ACP + Malonyl-acyl-carrierprotein- -> CO2 + Acetoacetyl-ACP + ACP  (cytosol)
   Genes: CCY05720.1

18. hexanoyl-[acyl-carrier protein]:malonyl-[acyl-carrier-protein] C-acyltransferase (decarboxylating) (rxn05350_c0), EC 2.3.1.179, 2.3.1.180, 2.3.1.41
   Hexanoyl-ACP + H+ + Malonyl-acyl-carrierprotein- -> 3-oxooctanoyl-acp + CO2 + ACP  (cytosol)
   Genes: CCY05720.1

19. (3R)-3-Hydroxyoctanoyl-[acyl-carrier-protein]:NADP+ oxidoreductase (rxn05341_c0), EC 1.1.1.100, 2.3.1.85, 2.3.1.86
   NADP + (R)-3-Hydroxyoctanoyl-[acyl-carrier protein] <-> NADPH + H+ + 3-oxooctanoyl-acp  (cytosol)
   Genes: CCY05891.1 or CCY05026.1 or CCY05719.1

20. FabH (rxn08766_c0), EC 2.3.1.180
   Acetyl-CoA + Malonyl-acyl-carrierprotein- -> Acetoacetyl-ACP + CoA + CO2  (cytosol)
   Genes: CCY05440.1

21. Decanoyl-[acyl-carrier protein]:malonyl-[acyl-carrier-protein] C-acyltransferase (decarboxylating) (rxn05348_c0), EC 2.3.1.179, 2.3.1.180, 2.3.1.41
   Decanoyl-ACP + Malonyl-acyl-carrierprotein- -> 3-oxododecanoyl-acp + CO2 + ACP  (cytosol)
   Genes: CCY05720.1

22. dodecanoyl-[acyl-carrier-protein]:malonyl-[acyl-carrier-protein] C-acyltransferase (decarboxylating) (rxn05345_c0), EC 2.3.1.179, 2.3.1.180, 2.3.1.41
   Dodecanoyl-ACP + Malonyl-acyl-carrierprotein- -> 3-oxotetradecanoyl-acp + CO2 + ACP  (cytosol)
   Genes: CCY05720.1

23. Tetradecanoyl-[acyl-carrier protein]:malonyl-[acyl-carrier-protein] C-acyltransferase (decarboxylating) (rxn05344_c0), EC 2.3.1.179, 2.3.1.180, 2.3.1.41
   Myristoyl-ACP + Malonyl-acyl-carrierprotein- -> CO2 + 3-oxohexadecanoyl-acp + ACP  (cytosol)
   Genes: CCY05720.1

24. Octanoyl-[acyl-carrier protein]:malonyl-[acyl-carrier-protein] C-acyltransferase (decarboxylating) (rxn05343_c0), EC 2.3.1.179, 2.3.1.180, 2.3.1.41
   Octanoyl-ACP + Malonyl-acyl-carrierprotein- -> CO2 + 3-oxodecanoyl-acp + ACP  (cytosol)
   Genes: CCY05720.1